One subsystem of 1120926.3 (emmamglass/ProbioticsAndWomensHealth), a genome-scale metabolic model of Acinetobacter gerneri DSM 14967 = CIP 107464 = MTCC 9824: 12 reactions and 16 genes.
The model file names no subsystems; reactions are grouped by the subsystem or pathway that their identifiers have in BiGG, VMH, KEGG or MetaCyc, so a group may be only a fragment of its pathway.
The model names genes by KEGG entries, such as aber:BSR55_11440. These are probably homologs, not this organism's own genes.

1. Udp-2,3-Diacylglucosamine Pyrophosphatase, EC 3.6.1.54
   UDP-2,3-bis(3-hydroxytetradecanoyl)glucosamine + H2O -> Lipid X + 2 H+ + UMP  (cytosol)
   Genes: aber:BSR55_11440

2. Udp-2,3-Bis(3-Hydroxytetradecanoyl)Glucosamine:2,3-Bis-(3-Hydroxytetradecanoyl)-Alpha-D-Glucosaminyl-1-Phosphate 2,3-Bis(3-Hydroxytetradecanoyl)-Glucosaminyltransferase, EC 2.4.1.182
   UDP-2,3-bis(3-hydroxytetradecanoyl)glucosamine + Lipid X <-> Lipid A disaccharide + UDP  (cytosol)
   Genes: awu:BEN71_09115 or bacc:BRDCF_p905

3. Lipid-A 4'-Kinase, EC 2.7.1.130
   Lipid A disaccharide + ATP <-> ADP + H+ + Lipid IV(A)  (cytosol)
   Genes: paeu:BN889_03330 or awu:BEN71_11565

4. Cmp-3-Deoxy-D-Manno-Oct-2-Ulosonate:Lipid Iva 3-Deoxy-D-Manno-Oct-2-Ulosonate Transferase, EC 2.4.99.12
   Lipid IV(A) + CMP-KDO <-> KDO-lipid IV(A) + CMP + H+  (cytosol)
   Genes: adv:DJ533_03400

5. Cmp-3-Deoxy-D-Manno-Oct-2-Ulosonate:(Kdo)-Lipid Iva 3-Deoxy-D-Manno-Oct-2-Ulosonate Transferase, EC 2.4.99.13
   CMP-KDO + KDO-lipid IV(A) <-> kdo2-lipid iva + CMP + H+  (cytosol)
   Genes: adv:DJ533_03400

6. LAUROYLACYLTRAN-RXN, EC 2.3.1.-, 2.3.1.241
   kdo2-lipid iva + Dodecanoyl-ACP <-> Lauroyl-KDO2-lipid IV(A) + ACP  (cytosol)
   Genes: atn:FM020_13750 or adv:DJ533_07540

7. (3R)-3-Hydroxymyristoyl-[Acyl-Carrier Protein]:Udp-3-O-[(3R)-3-Hydroxymyristoyl]-Alpha-D-Glucosamine N-Acetyltransferase, EC 2.3.1.191
   UDP-2,3-bis(3-hydroxytetradecanoyl)glucosamine + ACP <-> UDP-3-O-(beta-hydroxymyristoyl)-D-glucosamine + HMA  (cytosol)
   Genes: aid:CTZ23_07830

8. LpxC deacetylase, EC 3.5.1.108
   H2O + UDP-3-O-(beta-hydroxymyristoyl)-N-acetylglucosamine <-> Acetate + UDP-3-O-(beta-hydroxymyristoyl)-D-glucosamine  (cytosol)
   Genes: alw:FOB21_10625

9. (R)-3-Hydroxytetradecanoly-[Acyl-Carrier-Protein]:Udp-N-Acetyl-Glucosamine 3-O-(3-Hydroxytetradecanoyl)Transferase, EC 2.3.1.129
   UDP-N-acetylglucosamine + H+ + HMA <-> UDP-3-O-(beta-hydroxymyristoyl)-N-acetylglucosamine + ACP  (cytosol)
   Genes: acum:C9E88_010605 or mon:G8E03_10870

10. 2-Dehydro-3-deoxy-D-octonate-8-phosphate, EC 2.5.1.55, 4.1.2.16
   D-Arabinose5-phosphate + H2O + Phosphoenolpyruvate -> 3-Deoxy-D-manno-octulosonate8-phosphate + Phosphate  (cytosol)
   Genes: alc:OTEC02_07990

11. 3-Deoxy-Manno-Octulosonate-8-Phosphatase, EC 3.1.3.45
   H2O + 3-Deoxy-D-manno-octulosonate8-phosphate -> Phosphate + KDO  (cytosol)
   Genes: adv:DJ533_08830

12. CTP:3-deoxy-D-manno-octulosonate cytidylyltransferase, EC 2.7.7.38
   KDO + CTP -> CMP-KDO + PPi + H+  (cytosol)
   Genes: ads:FPL17_04200 or lyj:FKV23_08795

Genes: adv:DJ533_03400, aber:BSR55_11440, paeu:BN889_03330, awu:BEN71_11565, aid:CTZ23_07830, ads:FPL17_04200, lyj:FKV23_08795, atn:FM020_13750, adv:DJ533_07540, alc:OTEC02_07990, acum:C9E88_010605, mon:G8E03_10870, adv:DJ533_08830, awu:BEN71_09115, bacc:BRDCF_p905, alw:FOB21_10625

Subsystem: Lipopolysaccharide biosynthesis